AGORA2 Klebsiella pneumoniae subsp pneumoniae KPNIH4: Thiamine metabolism
Organism: Klebsiella pneumoniae subsp pneumoniae KPNIH4
15 reactions and 24 genes.
Reactions are grouped by the subsystem they have in other AGORA2 strains.

reaction | equation | compartment | EC | gene rule | PMID
4-amino-5-hydroxymethyl-2-methylpyrimidine synthetase | 5-amino-1-(5-phospho-D-ribosyl)imidazole + H2O => 4-Amino-5-hydroxymethyl-2-methylpyrimidine + glycolaldehyde + 0.5 O2 + phosphate | cytoplasm | - | KPNIH4_RS04850 | -
hydroxymethylpyrimidine kinase (ATP) | 4-Amino-5-hydroxymethyl-2-methylpyrimidine + ATP => 4-Amino-2-methyl-5-phosphomethylpyrimidine + ADP + H+ | cytoplasm | 2.7.1.49 | KPNIH4_RS26615 | -
phosphomethylpyrimidine kinase | 4-Amino-2-methyl-5-phosphomethylpyrimidine + ATP => 2-Methyl-4-amino-5-hydroxymethylpyrimidine diphosphate + ADP | cytoplasm | 2.7.4.7 | 1087443.3.207_18.peg | -
thiamine-phosphate diphosphorylase | 2-Methyl-4-amino-5-hydroxymethylpyrimidine diphosphate + 4-Methyl-5-(2-phosphoethyl)-thiazole + H+ => Diphosphate + Thiamin monophosphate | cytoplasm | 2.5.1.3 | KPNIH4_RS04855 | -
Thiamin Phosphatase | H2O + Thiamin monophosphate => phosphate + Thiamin | cytoplasm | 3.1.3.1, 3.1.3.100, 3.1.3.2 | WP_002911505.1 | -
thiamine kinase | ATP + Thiamin => ADP + H+ + Thiamin monophosphate | cytoplasm | 2.7.1.89 | WP_004150819.1 or KPNIH4_RS13590 or WP_004146797.1 | -
thiamine-phosphate kinase | ATP + Thiamin monophosphate => ADP + Thiamine diphosphate | cytoplasm | 2.7.4.16 | WP_002891357.1 or KPNIH4_RS24145 | -
Thiamine-phosphate diphosphorylase | 2-Methyl-4-amino-5-hydroxymethylpyrimidine diphosphate + 4-Methyl-5-[2-(phosphonooxy)ethyl]-1,3-thiazole-2-carboxylate + 2 H+ <=> CO2 + Diphosphate + Thiamin monophosphate | cytoplasm | - | 1087443.3.4642_5.peg | -
thiaminase | H2O + Thiamin => 4-Amino-5-hydroxymethyl-2-methylpyrimidine + 4-Methyl-5-(2-hydroxyethyl)-thiazole + H+ | cytoplasm | 3.5.99.2 | KPNIH4_RS20370 or WP_004151545.1 or WP_002894749.1 | -
hydroxyethylthiazole kinase | 4-Methyl-5-(2-hydroxyethyl)-thiazole + ATP => 4-Methyl-5-(2-phosphoethyl)-thiazole + ADP + H+ | cytoplasm | 2.7.1.50 | WP_004151131.1 or KPNIH4_RS26620 | -
4-amino-2-methyl-5-phosphomethylpyrimidine synthetase | 5-amino-1-(5-phospho-D-ribosyl)imidazole + H2O + NAD+ => 4-Amino-2-methyl-5-phosphomethylpyrimidine + 2 Formate + 3 H+ + NADH | cytoplasm | - | - | -
4-amino-2-methyl-5-phosphomethylpyrimidine synthetase | 5-amino-1-(5-phospho-D-ribosyl)imidazole + S-Adenosyl-L-methionine => 4-Amino-2-methyl-5-phosphomethylpyrimidine + carbon monoxide + 5-Deoxyadenosine + Formate + 2 H+ + L-methionine | cytoplasm | - | 1087443.3.4643_16.peg | -
tRNA uracil 4-sulfurtransferase | Adenylyl-[ThiS protein] + S-sulfanylcysteine-[IscS protein] + NADPH <=> AMP + HS-[IscS protein] + NADP+ + Thiocarboxy-[ThiS protein] | cytoplasm | - | 1087443.3.700_15.peg | -
Thiazole synthase | 1-deoxy-D-xylulose 5-phosphate + Iminoglycine + Thiocarboxy-[ThiS protein] <=> 2-[(2R,5Z)-2-Carboxy-4-methylthiazol-5(2H)-ylidene]ethyl phosphate + 2 H2O + H+ + [ThiS protein] | cytoplasm | - | 1087443.3.4639.peg | -
thiazole phosphate synthesis | ATP + L-cysteine + 1-deoxy-D-xylulose 5-phosphate + L-tyrosine => 4-Hydroxy-benzyl alcohol + 4-Methyl-5-(2-phosphoethyl)-thiazole + L-alanine + AMP + CO2 + H2O + H+ + Diphosphate | cytoplasm | - | WP_002908867.1 and unknown gene and KPNIH4_RS04860 and (WP_002884183.1 or KPNIH4_RS04865) and unknown gene and KPNIH4_RS04870 | -